Pyruvate metabolism in Psychrobacter cryohalolentis
Subsystem of Psychrobacter_cryohalolentis_S24_bc20_testmultiplegenomes (TheMEMOLab/SalmonMicrobialGenomeAtlas_SMGA), a genome-scale metabolic model of Psychrobacter cryohalolentis. It holds 21 reactions and 26 genes.

1. aldehyde dehydrogenase (aminoacetaldehyde, nad[c])
   Aminoacetaldehyde + H2O + NAD+ ⇌ Glycine + 2 H+ + NADH  (cytosol)
   Genes: Psychrobacter_cryohalolentis_S24_bc20__testmultiplegenomes.RAST.CDS.1997 or Psychrobacter_cryohalolentis_S24_bc20__testmultiplegenomes.RAST.CDS.1132 or Psychrobacter_cryohalolentis_S24_bc20__testmultiplegenomes.RAST.CDS.1202

2. acetate kinase, EC 2.7.2.1, 2.7.2.15
   Acetate + ATP ⇌ Acetyl phosphate + ADP  (cytosol)
   Genes: Psychrobacter_cryohalolentis_S24_bc20__testmultiplegenomes.RAST.CDS.242

3. phosphotransacetylase, EC 2.3.1.8
   Acetyl-CoA + phosphate ⇌ Acetyl phosphate + CoA  (cytosol)
   Genes: Psychrobacter_cryohalolentis_S24_bc20__testmultiplegenomes.RAST.CDS.241

4. alcohol dehydrogenase (glycerol), EC 1.1.1.21, 1.1.1.72
   D-Glyceraldehyde + H+ + NADH ⇌ Glycerol + NAD+  (cytosol)
   Genes: Psychrobacter_cryohalolentis_S24_bc20__testmultiplegenomes.RAST.CDS.983 or Psychrobacter_cryohalolentis_S24_bc20__testmultiplegenomes.RAST.CDS.2579 or Psychrobacter_cryohalolentis_S24_bc20__testmultiplegenomes.RAST.CDS.1553

5. Alcohol Dehydrogenase (D-Lactaldehyde)
   (R)-lactaldehyde + NAD+ → H+ + methylglyoxal + NADH  (cytosol)
   Genes: Psychrobacter_cryohalolentis_S24_bc20__testmultiplegenomes.RAST.CDS.2479

6. Aldose Reductase (Methylglyoxal), EC 1.1.1, 1.1.1.-
   H+ + methylglyoxal + NADPH → hydroxyacetone + NADP+  (cytosol)
   Genes: Psychrobacter_cryohalolentis_S24_bc20__testmultiplegenomes.RAST.CDS.1130

7. Lactoylglutathione Lyase, EC 4.4.1.5
   Reduced glutathione + methylglyoxal → (R)-S-lactoylglutathionate(1-)  (cytosol)
   Genes: Psychrobacter_cryohalolentis_S24_bc20__testmultiplegenomes.RAST.CDS.266

8. Hydroxyacylglutathione Hydrolase, EC 3.1.2.6
   H2O + (R)-S-lactoylglutathionate(1-) → Reduced glutathione + H+ + D-lactate  (cytosol)
   Genes: Psychrobacter_cryohalolentis_S24_bc20__testmultiplegenomes.RAST.CDS.1557

9. alcohol dehydrogenase (butanol), EC 1.1.1, 1.1.1.-
   butanol + NAD+ ⇌ Butanal + H+ + NADH  (cytosol)
   Genes: Psychrobacter_cryohalolentis_S24_bc20__testmultiplegenomes.RAST.CDS.1130

10. alcohol dehydrogenase Propanal
   H+ + NADH + Propanal ⇌ NAD+ + 1-Propanol  (cytosol)
   Genes: Psychrobacter_cryohalolentis_S24_bc20__testmultiplegenomes.RAST.CDS.1553 or Psychrobacter_cryohalolentis_S24_bc20__testmultiplegenomes.RAST.CDS.2579 or Psychrobacter_cryohalolentis_S24_bc20__testmultiplegenomes.RAST.CDS.983

11. Lactaldehyde Dehydrogenase, EC 1.2.1.22
   H2O + (S)-lactaldehyde + NAD+ → 2 H+ + L-lactate + NADH  (cytosol)
   Genes: Psychrobacter_cryohalolentis_S24_bc20__testmultiplegenomes.RAST.CDS.1973 or Psychrobacter_cryohalolentis_S24_bc20__testmultiplegenomes.RAST.CDS.1974 or Psychrobacter_cryohalolentis_S24_bc20__testmultiplegenomes.RAST.CDS.971

12. L-Lactate dehydrogenase, irreversible
   2 Ferricytochrome c + L-lactate → 2 Ferrocytochrome C + 2 H+ + Pyruvate  (cytosol)
   Genes: Psychrobacter_cryohalolentis_S24_bc20__testmultiplegenomes.RAST.CDS.2052

13. 2-aceto-2-hydroxybutanoate synthase, EC 2.2.1.6
   2-Oxobutanoate + H+ + Pyruvate → (S)-2-Aceto-2-hydroxybutanoate + CO2  (cytosol)
   Genes: Psychrobacter_cryohalolentis_S24_bc20__testmultiplegenomes.RAST.CDS.588 or Psychrobacter_cryohalolentis_S24_bc20__testmultiplegenomes.RAST.CDS.589

14. pyruvate dehydrogenase, EC 1.2.1, 1.2.1.51, 1.2.4.1
   CoA + NAD+ + Pyruvate → Acetyl-CoA + CO2 + NADH  (cytosol)
   Genes: Psychrobacter_cryohalolentis_S24_bc20__testmultiplegenomes.RAST.CDS.842 or Psychrobacter_cryohalolentis_S24_bc20__testmultiplegenomes.RAST.CDS.1167 or Psychrobacter_cryohalolentis_S24_bc20__testmultiplegenomes.RAST.CDS.1168

15. acetaldehyde dehydrogenase (acetylating), EC 1.2.1.10
   Acetaldehyde + CoA + NAD+ ⇌ Acetyl-CoA + H+ + NADH  (cytosol)
   Genes: Psychrobacter_cryohalolentis_S24_bc20__testmultiplegenomes.RAST.CDS.2579 or Psychrobacter_cryohalolentis_S24_bc20__testmultiplegenomes.RAST.CDS.1553 or Psychrobacter_cryohalolentis_S24_bc20__testmultiplegenomes.RAST.CDS.983

16. Acetyl-CoA:carbon-dioxide ligase (ADP-forming)
   Acetyl-CoA + Carboxybiotin-carboxyl-carrier protein → Holocarboxylase (biotin covalent bound to Lys residue of apoC) + Malonyl-CoA  (cytosol)
   Genes: Psychrobacter_cryohalolentis_S24_bc20__testmultiplegenomes.RAST.CDS.516 and Psychrobacter_cryohalolentis_S24_bc20__testmultiplegenomes.RAST.CDS.183

17. pyruvate decarboxylase, EC 4.1.1.1
   H+ + Pyruvate → Acetaldehyde + CO2  (cytosol)
   Genes: Psychrobacter_cryohalolentis_S24_bc20__testmultiplegenomes.RAST.CDS.990

18. L-Lactate dehydrogenase (ubiquinone), EC 1.1.2.3
   L-lactate + Ubiquinone-8 → Pyruvate + Ubiquinol-8  (cytosol)
   Genes: Psychrobacter_cryohalolentis_S24_bc20__testmultiplegenomes.RAST.CDS.2052

19. L-Lactate dehydrogenase (menaquinone), EC 1.1.2.3
   L-lactate + Menaquinone 8 → Menaquinol 8 + Pyruvate  (cytosol)
   Genes: Psychrobacter_cryohalolentis_S24_bc20__testmultiplegenomes.RAST.CDS.2052

20. Malic Enzyme (NADP), EC 1.1.1.40
   L-malate + NADP+ → CO2 + NADPH + Pyruvate  (cytosol)
   Genes: Psychrobacter_cryohalolentis_S24_bc20__testmultiplegenomes.RAST.CDS.1114

21. phosphoenolpyruvate carboxylase, reversible
   H+ + Oxaloacetate + phosphate ⇌ CO2 + H2O + Phosphoenolpyruvate  (cytosol)
   Genes: Psychrobacter_cryohalolentis_S24_bc20__testmultiplegenomes.RAST.CDS.1981

Genes: Psychrobacter_cryohalolentis_S24_bc20__testmultiplegenomes.RAST.CDS.1997, Psychrobacter_cryohalolentis_S24_bc20__testmultiplegenomes.RAST.CDS.1132, Psychrobacter_cryohalolentis_S24_bc20__testmultiplegenomes.RAST.CDS.1202, Psychrobacter_cryohalolentis_S24_bc20__testmultiplegenomes.RAST.CDS.2579, Psychrobacter_cryohalolentis_S24_bc20__testmultiplegenomes.RAST.CDS.1553, Psychrobacter_cryohalolentis_S24_bc20__testmultiplegenomes.RAST.CDS.983, Psychrobacter_cryohalolentis_S24_bc20__testmultiplegenomes.RAST.CDS.516, Psychrobacter_cryohalolentis_S24_bc20__testmultiplegenomes.RAST.CDS.183, Psychrobacter_cryohalolentis_S24_bc20__testmultiplegenomes.RAST.CDS.588, Psychrobacter_cryohalolentis_S24_bc20__testmultiplegenomes.RAST.CDS.589, Psychrobacter_cryohalolentis_S24_bc20__testmultiplegenomes.RAST.CDS.242, Psychrobacter_cryohalolentis_S24_bc20__testmultiplegenomes.RAST.CDS.2479, Psychrobacter_cryohalolentis_S24_bc20__testmultiplegenomes.RAST.CDS.1130, Psychrobacter_cryohalolentis_S24_bc20__testmultiplegenomes.RAST.CDS.1557, Psychrobacter_cryohalolentis_S24_bc20__testmultiplegenomes.RAST.CDS.1973, Psychrobacter_cryohalolentis_S24_bc20__testmultiplegenomes.RAST.CDS.1974, Psychrobacter_cryohalolentis_S24_bc20__testmultiplegenomes.RAST.CDS.971, Psychrobacter_cryohalolentis_S24_bc20__testmultiplegenomes.RAST.CDS.266, Psychrobacter_cryohalolentis_S24_bc20__testmultiplegenomes.RAST.CDS.2052, Psychrobacter_cryohalolentis_S24_bc20__testmultiplegenomes.RAST.CDS.1114, Psychrobacter_cryohalolentis_S24_bc20__testmultiplegenomes.RAST.CDS.842, Psychrobacter_cryohalolentis_S24_bc20__testmultiplegenomes.RAST.CDS.1167, Psychrobacter_cryohalolentis_S24_bc20__testmultiplegenomes.RAST.CDS.1168, Psychrobacter_cryohalolentis_S24_bc20__testmultiplegenomes.RAST.CDS.1981, Psychrobacter_cryohalolentis_S24_bc20__testmultiplegenomes.RAST.CDS.241, Psychrobacter_cryohalolentis_S24_bc20__testmultiplegenomes.RAST.CDS.990